Carotenoid biosynthesis - Synechococcus sp. CC9902
KEGG pathway sye00906
Organism: Synechococcus sp. CC9902 (Prokaryotes > Bacteria > Cyanobacteriota > Synechococcus)
Derived from the reference map by orthology, which does not show that the pathway is active here.
Class: Metabolism > Metabolism of terpenoids and polyketides

[Lycopene biosynthesis, geranylgeranyl-PP => lycopene (module M00097, complete in this genome)]
1. Geranylgeranyl diphosphate => Prephytoene diphosphate. 2 Geranylgeranyl diphosphate <=> Diphosphate + Prephytoene diphosphate (R02065, EC 2.5.1.32). Catalysed by 15-cis-phytoene synthase: Syncc9902_0299.
2. Prephytoene diphosphate => 15-cis-Phytoene. Prephytoene diphosphate <=> Diphosphate + 15-cis-Phytoene (R04218, EC 2.5.1.32). Catalysed by 15-cis-phytoene synthase: Syncc9902_0299.
3. 15-cis-Phytoene => 15,9'-dicis-Phytofluene. 15-cis-Phytoene + Plastoquinone <=> 15,9'-dicis-Phytofluene + Plastoquinol (R09653, EC 1.3.5.5). Catalysed by 15-cis-phytoene desaturase: Syncc9902_0298.
4. 15,9'-dicis-Phytofluene => 9,15,9'-tricis-zeta-Carotene. 15,9'-dicis-Phytofluene + Plastoquinone <=> 9,15,9'-tricis-zeta-Carotene + Plastoquinol (R09654, EC 1.3.5.5). Catalysed by 15-cis-phytoene desaturase: Syncc9902_0298.
5. 9,15,9'-tricis-zeta-Carotene <=> 9,9'-dicis-zeta-Carotene (R09655, EC 5.2.1.12). Catalysed by zeta-carotene isomerase: Syncc9902_0294.
6. 9,9'-dicis-zeta-Carotene => 7,9,9'-tricis-Neurosporene. 9,9'-dicis-zeta-Carotene + Quinone <=> 7,9,9'-tricis-Neurosporene + Hydroquinone (R09656, EC 1.3.5.6). Catalysed by zeta-carotene desaturase: Syncc9902_0335.
7. 7,9,9'-tricis-Neurosporene => 7,9,7',9'-tetracis-Lycopene. 7,9,9'-tricis-Neurosporene + Quinone <=> 7,9,7',9'-tetracis-Lycopene + Hydroquinone (R09658, EC 1.3.5.6). Catalysed by zeta-carotene desaturase: Syncc9902_0335.
8. 7,9,7',9'-tetracis-Lycopene <=> Lycopene (R07512, EC 5.2.1.13). Catalysed by prolycopene isomerase: Syncc9902_1423.
9. From the product of step 2: 15-cis-Phytoene => all-trans-Phytofluene. Reaction R09692. No gene is listed for this step.
10. all-trans-Phytofluene => all-trans-zeta-Carotene. all-trans-Phytofluene + Acceptor <=> all-trans-zeta-Carotene + Reduced acceptor (R04787, EC 1.3.5.5). Catalysed by 15-cis-phytoene desaturase: Syncc9902_0298.
11. all-trans-zeta-Carotene => all-trans-Neurosporene. all-trans-zeta-Carotene + Reduced acceptor + Oxygen <=> all-trans-Neurosporene + 2 H2O + Acceptor (R04798, EC 1.3.5.6). Catalysed by zeta-carotene desaturase: Syncc9902_0335.
12. all-trans-Neurosporene => Lycopene. all-trans-Neurosporene + Reduced acceptor + Oxygen <=> Lycopene + Acceptor + 2 H2O (R04800, EC 1.3.5.6). Catalysed by zeta-carotene desaturase: Syncc9902_0335.

[Zeaxanthin biosynthesis, lycopene => beta-carotene => zeaxanthin (module M01045, complete in this genome)]
1. Lycopene <=> gamma-Carotene (R05341, EC 5.5.1.19). Catalysed by lycopene beta-cyclase: Syncc9902_0724.
2. gamma-Carotene <=> beta-Carotene (R03824, EC 5.5.1.19). Catalysed by lycopene beta-cyclase: Syncc9902_0724.
3. beta-Carotene => beta-Cryptoxanthin. beta-Carotene + 2 Reduced ferredoxin + H+ + Oxygen <=> beta-Cryptoxanthin + 2 Oxidized ferredoxin + H2O (R07558, EC 1.14.13.-). Catalysed by beta-carotene hydroxylase: Syncc9902_2058.
4. beta-Cryptoxanthin => Zeaxanthin. beta-Cryptoxanthin + 2 Reduced ferredoxin + H+ + Oxygen <=> Zeaxanthin + 2 Oxidized ferredoxin + H2O (R07559, EC 1.14.13.-). Catalysed by beta-carotene hydroxylase: Syncc9902_2058.

[Further reactions]
- delta-Carotene <=> alpha-Carotene (R06962, EC 5.5.1.19). Catalysed by lycopene beta-cyclase: Syncc9902_0724.
- beta-Carotene => Echinenone. beta-Carotene + 2 Reduced acceptor + 2 Oxygen <=> Echinenone + 2 Acceptor + 3 H2O (R05345, EC 1.14.99.63). Catalysed by beta-carotene/zeaxanthin 4-ketolase: Syncc9902_0972.
- Echinenone => Canthaxanthin. Echinenone + 2 Reduced acceptor + 2 Oxygen <=> Canthaxanthin + 2 Acceptor + 3 H2O (R07563, EC 1.14.99.63). Catalysed by beta-carotene/zeaxanthin 4-ketolase: Syncc9902_0972.
- Prephytoene diphosphate => 15-cis-Phytoene. Prephytoene diphosphate <=> all-trans-Phytoene + Diphosphate (R07270, EC 2.5.1.32). Catalysed by 15-cis-phytoene synthase: Syncc9902_0299.
- 15-cis-Phytoene => all-trans-Phytofluene. all-trans-Phytoene + Acceptor <=> all-trans-Phytofluene + Reduced acceptor (R04786, EC 1.3.5.5). Catalysed by 15-cis-phytoene desaturase: Syncc9902_0298.
- all-trans-Neurosporene <=> beta-Zeacarotene (R04801, EC 5.5.1.19). Catalysed by lycopene beta-cyclase: Syncc9902_0724.
- beta-Zeacarotene <=> 7,8-Dihydro-beta-carotene (R07856, EC 5.5.1.19). Catalysed by lycopene beta-cyclase: Syncc9902_0724.
- (2'S)-Deoxymyxol 2'-alpha-L-fucoside <=> (3R,2'S)-Myxol 2'-alpha-L-fucoside (R07556, EC 1.14.13.-). Catalysed by beta-carotene hydroxylase: Syncc9902_2058.
- (3R,2'S)-Myxol 2'-alpha-L-fucoside => (3S,2'S)-4-Ketomyxol 2'-alpha-L-fucoside. (3R,2'S)-Myxol 2'-alpha-L-fucoside + 2 Reduced acceptor + 2 Oxygen <=> (3S,2'S)-4-Ketomyxol 2'-alpha-L-fucoside + 2 Acceptor + 3 H2O (R07557, EC 1.14.99.64). Catalysed by beta-carotene/zeaxanthin 4-ketolase: Syncc9902_0972.
- (2'S)-Deoxymyxol 2'-(2,4-di-O-methyl-alpha-L-fucoside) <=> (3R,2'S)-Myxol 2'-(2,4-di-O-methyl-alpha-L-fucoside) (R07554, EC 1.14.13.-). Catalysed by beta-carotene hydroxylase: Syncc9902_2058.
- Echinenone => 3'-Hydroxyechinenone. Echinenone + 2 Reduced ferredoxin + H+ + Oxygen <=> 3'-Hydroxyechinenone + 2 Oxidized ferredoxin + H2O (R07561, EC 1.14.13.-). Catalysed by beta-carotene hydroxylase: Syncc9902_2058.
- 3'-Hydroxyechinenone => Phoenicoxanthin. 3'-Hydroxyechinenone + 2 Reduced acceptor + 2 Oxygen <=> Phoenicoxanthin + 2 Acceptor + 3 H2O (R07566, EC 1.14.99.64). Catalysed by beta-carotene/zeaxanthin 4-ketolase: Syncc9902_0972.
- Adonixanthin => Astaxanthin. Adonixanthin + 2 Reduced acceptor + 2 Oxygen <=> Astaxanthin + 2 Acceptor + 3 H2O (R07573, EC 1.14.99.64). Catalysed by beta-carotene/zeaxanthin 4-ketolase: Syncc9902_0972.
- 3-Hydroxyechinenone => Phoenicoxanthin. 3-Hydroxyechinenone + 2 Reduced acceptor + 2 Oxygen <=> Phoenicoxanthin + 2 Acceptor + 3 H2O (R07567, EC 1.14.99.63). Catalysed by beta-carotene/zeaxanthin 4-ketolase: Syncc9902_0972.
- Zeaxanthin => Adonixanthin. Zeaxanthin + 2 Reduced acceptor + 2 Oxygen <=> Adonixanthin + 2 Acceptor + 3 H2O (R07571, EC 1.14.99.64). Catalysed by beta-carotene/zeaxanthin 4-ketolase: Syncc9902_0972.
- beta-Cryptoxanthin => 3'-Hydroxyechinenone. beta-Cryptoxanthin + 2 Reduced acceptor + 2 Oxygen <=> 3'-Hydroxyechinenone + 2 Acceptor + 3 H2O (R07564, EC 1.14.99.63). Catalysed by beta-carotene/zeaxanthin 4-ketolase: Syncc9902_0972.
- beta-Cryptoxanthin => 3-Hydroxyechinenone. beta-Cryptoxanthin + 2 Reduced acceptor + 2 Oxygen <=> 3-Hydroxyechinenone + 2 Acceptor + 3 H2O (R07565, EC 1.14.99.64). Catalysed by beta-carotene/zeaxanthin 4-ketolase: Syncc9902_0972.

[Modules complete in this genome]
- Lycopene biosynthesis, geranylgeranyl-PP => lycopene (M00097)
- Zeaxanthin biosynthesis, lycopene => beta-carotene => zeaxanthin (M01045)
